FuL2_transposed_filled_constrained (YahyaFarooqi/AntiGEM): Alternate Carbon Metabolism
Organism: Bacillus subtilis subsp. subtilis str. 168
6 reactions and 5 genes.
The model file names no subsystems; reactions are grouped by the subsystem or pathway that their identifiers have in BiGG, VMH, KEGG or MetaCyc, so a group may be only a fragment of its pathway.

reaction | equation | compartment | EC | gene rule | PMID
Glycerol kinase | ATP + Glycerol -> ADP + Glycerol 3-phosphate + H+ | cytosol | 2.7.1.30 | glpK [BSU09290] | -
Deoxyribose-phosphate aldolase | Acetaldehyde + Glyceraldehyde 3-phosphate -> 2-Deoxy-D-ribose 5-phosphate | cytosol | 4.1.2.4 | deoC [BSU39420] | -
Phosphopentomutase 2 (deoxyribose) | 2-Deoxy-D-ribose 5-phosphate -> 2-Deoxy-D-ribose 1-phosphate | cytosol | 5.4.2.7 | deoB [BSU23500] | -
Phosphopentomutase | Alpha-D-Ribose 5-phosphate -> Alpha-D-Ribose 1-phosphate | cytosol | 5.4.2.7, 5.4.2.2 | deoB [BSU23500] | -
Fructose-1-phosphate kinase | ATP + D-Fructose 1-phosphate -> ADP + D-Fructose 1,6-bisphosphate + H+ | cytosol | 2.7.1.56 | fruK [BSU14390] | - Closed in the default model.
Phosphoglucomutase | D-Glucose 6-phosphate -> D-Glucose 1-phosphate | cytosol | 5.4.2.2, 5.4.2.8, 5.4.2.5 | glmM [BSU01770] | -